Psychrobacter_sp_S40_bc35_testmultiplegenomes (TheMEMOLab/SalmonMicrobialGenomeAtlas_SMGA): Reactions with no subsystem
Organism: an organism or community that the file does not name
18 reactions and 58 genes.

1. ATP synthase (four protons for one ATP), EC 3.6.3.14
   ADP [cytosol] + 4 H+ [extracellular space] + phosphate [cytosol] <=> ATP [cytosol] + H2O [cytosol] + 3 H+ [cytosol]
   Genes: Psychrobacter_sp._S40_bc35__testmultiplegenomes.RAST.CDS.745 or Psychrobacter_sp._S40_bc35__testmultiplegenomes.RAST.CDS.746 or ((Psychrobacter_sp._S40_bc35__testmultiplegenomes.RAST.CDS.744 or Psychrobacter_sp._S40_bc35__testmultiplegenomes.RAST.CDS.743) and Psychrobacter_sp._S40_bc35__testmultiplegenomes.RAST.CDS.740 and Psychrobacter_sp._S40_bc35__testmultiplegenomes.RAST.CDS.742 and Psychrobacter_sp._S40_bc35__testmultiplegenomes.RAST.CDS.739 and Psychrobacter_sp._S40_bc35__testmultiplegenomes.RAST.CDS.749 and Psychrobacter_sp._S40_bc35__testmultiplegenomes.RAST.CDS.741) or Psychrobacter_sp._S40_bc35__testmultiplegenomes.RAST.CDS.747

2. cytochrome-c oxidase (2 protons)
   2 Ferrocytochrome C + 2 H+ + 0.5 O2 => 2 Ferricytochrome c + H2O  (cytosol)
   Genes: Psychrobacter_sp._S40_bc35__testmultiplegenomes.RAST.CDS.1329

3. cytochrome oxidase bd (ubiquinol-8: 2 protons)
   2 H+ [cytosol] + 0.5 O2 [cytosol] + Ubiquinol-8 [cytosol] => H2O [cytosol] + 2 H+ [extracellular space] + Ubiquinone-8 [cytosol]
   Genes: Psychrobacter_sp._S40_bc35__testmultiplegenomes.RAST.CDS.1773 or (Psychrobacter_sp._S40_bc35__testmultiplegenomes.RAST.CDS.2967 and Psychrobacter_sp._S40_bc35__testmultiplegenomes.RAST.CDS.2966) or Psychrobacter_sp._S40_bc35__testmultiplegenomes.RAST.CDS.1772 or Psychrobacter_sp._S40_bc35__testmultiplegenomes.RAST.CDS.1774 or ((Psychrobacter_sp._S40_bc35__testmultiplegenomes.RAST.CDS.32 or Psychrobacter_sp._S40_bc35__testmultiplegenomes.RAST.CDS.33) and Psychrobacter_sp._S40_bc35__testmultiplegenomes.RAST.CDS.34) or Psychrobacter_sp._S40_bc35__testmultiplegenomes.RAST.CDS.1775 or Psychrobacter_sp._S40_bc35__testmultiplegenomes.RAST.CDS.1140

4. Fe2 NAD oxidoreductase
   2 Fe2+ + H+ + NAD+ <=> 2 Fe3+ + NADH  (cytosol)

5. bio1
   0.00280616 10-Formyltetrahydrofolate + 0.00280616 2-Demethylmenaquinone 8 + 0.00280616 5-Methyltetrahydrofolate + 0.00280616 acyl carrier protein + 0.0250106 Peptidoglycan polymer (n subunits) + 0.00280616 Adenosylcobalamin + 0.427934 L-alanine + 0.00280616 S-Adenosyl-L-methionine + 0.246697 L-arginine + 0.200831 L-asparagine + 0.200831 L-aspartate + 40.1102 ATP + 0.00280616 Biotin + 0.00280616 calcium(2+) + 0.00280616 Chloride + 0.0311453 cardiolipin (tetraoctadecanoyl, n-C18:0) + 0.00280616 CoA + 0.00280616 Co2+ + 0.0250106 core oligosaccharide lipid A + 0.0841036 CTP + 0.00280616 Cu2+ + 0.0761465 L-cysteine + 0.0184252 dATP + 0.0136186 dCTP + 0.0136186 dGTP + DNA replication + 0.0184252 dTTP + 0.00280616 FAD + 0.00280616 Fe2+ + 0.00280616 Fe3+ + 0.00280616 FMN + 0.219088 L-glutamine + 0.219088 L-glutamate + 0.50987 Glycine + 0.00280616 Reduced glutathione + 0.135407 GTP + 35.5403 H2O + 0.0792636 L-histidine + 0.241799 L-isoleucine + 0.00280616 potassium + 0.375389 L-leucine + 0.285438 L-lysine + 0.127801 L-methionine + 0.00280616 magnesium + 0.00280616 Mn2+ + 0.00280616 Menaquinone 8 + 0.00280616 NAD+ + 0.00280616 NADP+ + 0.0311453 phosphatidylethanolamine (dioctadecanoyl, n-C18:0) + 0.0311453 Phosphatidylglycerol (dioctadecanoyl, n-C18:0) + 0.154519 L-phenylalanine + 0.00280616 Protoheme + 0.184355 L-proline + Protein biosynthesis + 0.00280616 Putrescine + 0.00280616 Pyridoxal 5-phosphate + 0.00280616 Ubiquinone-8 + 0.00280616 Riboflavin + RNA transcription + 0.179456 L-serine + 0.00280616 Siroheme + 0.00280616 sulfate + 0.00280616 Spermidine + 0.00280616 5,6,7,8-Tetrahydrofolate + 0.00280616 Thiamine diphosphate + 0.211073 L-threonine + 0.0472019 L-tryptophan + 0.120677 L-tyrosine + 0.00280616 UDP-N-acetyl-alpha-D-glucosamine(2-) + 0.0250106 Undecaprenyl diphosphate + 0.0908319 UTP + 0.352233 L-valine + 0.00280616 Zinc => 0.0250106 Peptidoglycan polymer (n-1 subunits) + 40 ADP + 0.00280616 apoprotein + Produced biomass + 0.00280616 Cobinamide + 0.00280616 5,6-Dimethylbenzimidazole + 40 H+ + 39.9972 phosphate + 0.484606 Diphosphate  (cytosol)

6. ferredoxin oxidoreductase
   Reduced ferredoxin + NADP+ <=> Oxidized ferredoxin + H+ + NADPH  (cytosol)
   Genes: Psychrobacter_sp._S40_bc35__testmultiplegenomes.RAST.CDS.2931 or Psychrobacter_sp._S40_bc35__testmultiplegenomes.RAST.CDS.1822

7. hydrogenase (ubiquinone-8: 2 protons)
   Hydrogen [cytosol] + 2 H+ [cytosol] + Ubiquinone-8 [cytosol] => 2 H+ [extracellular space] + Ubiquinol-8 [cytosol]
   Genes: Psychrobacter_sp._S40_bc35__testmultiplegenomes.RAST.CDS.32 or Psychrobacter_sp._S40_bc35__testmultiplegenomes.RAST.CDS.33

8. NADH dehydrogenase (ubiquinone-8 )
   H+ + NADH + Ubiquinone-8 => NAD+ + Ubiquinol-8  (cytosol)
   Genes: Psychrobacter_sp._S40_bc35__testmultiplegenomes.RAST.CDS.2563 or Psychrobacter_sp._S40_bc35__testmultiplegenomes.RAST.CDS.1110 or (Psychrobacter_sp._S40_bc35__testmultiplegenomes.RAST.CDS.1018 or Psychrobacter_sp._S40_bc35__testmultiplegenomes.RAST.CDS.1017) or (Psychrobacter_sp._S40_bc35__testmultiplegenomes.RAST.CDS.2329 or Psychrobacter_sp._S40_bc35__testmultiplegenomes.RAST.CDS.2715 or Psychrobacter_sp._S40_bc35__testmultiplegenomes.RAST.CDS.2714)

9. NADH dehydrogenase (ubiquinone-8 & 3.5 protons), EC 1.6.5.3
   4.5 H+ [cytosol] + NADH [cytosol] + Ubiquinone-8 [cytosol] => 3.5 H+ [extracellular space] + NAD+ [cytosol] + Ubiquinol-8 [cytosol]
   Genes: Psychrobacter_sp._S40_bc35__testmultiplegenomes.RAST.CDS.1806 and (Psychrobacter_sp._S40_bc35__testmultiplegenomes.RAST.CDS.1819 or Psychrobacter_sp._S40_bc35__testmultiplegenomes.RAST.CDS.1818) and (Psychrobacter_sp._S40_bc35__testmultiplegenomes.RAST.CDS.1808 or Psychrobacter_sp._S40_bc35__testmultiplegenomes.RAST.CDS.1810 or Psychrobacter_sp._S40_bc35__testmultiplegenomes.RAST.CDS.1809) and Psychrobacter_sp._S40_bc35__testmultiplegenomes.RAST.CDS.1811 and Psychrobacter_sp._S40_bc35__testmultiplegenomes.RAST.CDS.1815 and Psychrobacter_sp._S40_bc35__testmultiplegenomes.RAST.CDS.1821 and Psychrobacter_sp._S40_bc35__testmultiplegenomes.RAST.CDS.1816 and Psychrobacter_sp._S40_bc35__testmultiplegenomes.RAST.CDS.1820 and Psychrobacter_sp._S40_bc35__testmultiplegenomes.RAST.CDS.1813 and Psychrobacter_sp._S40_bc35__testmultiplegenomes.RAST.CDS.1807 and Psychrobacter_sp._S40_bc35__testmultiplegenomes.RAST.CDS.1812 and Psychrobacter_sp._S40_bc35__testmultiplegenomes.RAST.CDS.1817 and (Psychrobacter_sp._S40_bc35__testmultiplegenomes.RAST.CDS.1810 or Psychrobacter_sp._S40_bc35__testmultiplegenomes.RAST.CDS.1808 or Psychrobacter_sp._S40_bc35__testmultiplegenomes.RAST.CDS.1809) and Psychrobacter_sp._S40_bc35__testmultiplegenomes.RAST.CDS.1814

10. NADH dehydrogenase (demethylmenaquinone-8 & 0 protons)
   2-Demethylmenaquinone 8 + H+ + NADH => 2-Demethylmenaquinol 8 + NAD+  (cytosol)
   Genes: Psychrobacter_sp._S40_bc35__testmultiplegenomes.RAST.CDS.2563

11. Nitrate reductase (Ubiquinol-8)
   2 H+ [cytosol] + Nitrate [cytosol] + Ubiquinol-8 [cytosol] => H2O [cytosol] + 2 H+ [extracellular space] + Nitrite [cytosol] + Ubiquinone-8 [cytosol]
   Genes: (Psychrobacter_sp._S40_bc35__testmultiplegenomes.RAST.CDS.1948 and Psychrobacter_sp._S40_bc35__testmultiplegenomes.RAST.CDS.1951 and Psychrobacter_sp._S40_bc35__testmultiplegenomes.RAST.CDS.1949 and Psychrobacter_sp._S40_bc35__testmultiplegenomes.RAST.CDS.1950) or (Psychrobacter_sp._S40_bc35__testmultiplegenomes.RAST.CDS.2615 or Psychrobacter_sp._S40_bc35__testmultiplegenomes.RAST.CDS.2616)

12. nitrite Reductase (NADH), EC 1.7.1.15, 1.7.1.4
   5 H+ + 3 NADH + Nitrite => 2 H2O + 3 NAD+ + Ammonium  (cytosol)
   Genes: (Psychrobacter_sp._S40_bc35__testmultiplegenomes.RAST.CDS.2617 or Psychrobacter_sp._S40_bc35__testmultiplegenomes.RAST.CDS.2618 or Psychrobacter_sp._S40_bc35__testmultiplegenomes.RAST.CDS.2622 or Psychrobacter_sp._S40_bc35__testmultiplegenomes.RAST.CDS.2621) and Psychrobacter_sp._S40_bc35__testmultiplegenomes.RAST.CDS.2623 and (Psychrobacter_sp._S40_bc35__testmultiplegenomes.RAST.CDS.2616 or Psychrobacter_sp._S40_bc35__testmultiplegenomes.RAST.CDS.2615)

13. Nitrite reductase (NADP), EC 1.7.1.4
   5 H+ + 3 NADPH + Nitrite => 2 H2O + 3 NADP+ + Ammonium  (cytosol)
   Genes: Psychrobacter_sp._S40_bc35__testmultiplegenomes.RAST.CDS.2623 or (Psychrobacter_sp._S40_bc35__testmultiplegenomes.RAST.CDS.2617 or Psychrobacter_sp._S40_bc35__testmultiplegenomes.RAST.CDS.2622 or Psychrobacter_sp._S40_bc35__testmultiplegenomes.RAST.CDS.2618 or Psychrobacter_sp._S40_bc35__testmultiplegenomes.RAST.CDS.2621)

14. polyphosphate kinase
   ATP + Diphosphate => ADP + triphosphate(5-)  (cytosol)
   Genes: Psychrobacter_sp._S40_bc35__testmultiplegenomes.RAST.CDS.196

15. polyphosphate kinase
   ATP + phosphate <=> ADP + Diphosphate  (cytosol)
   Genes: Psychrobacter_sp._S40_bc35__testmultiplegenomes.RAST.CDS.196

16. cytochrome oxidase bd (menaquinol-8: 2 protons)
   2 H+ [cytosol] + Menaquinol 8 [cytosol] + 0.5 O2 [cytosol] => H2O [cytosol] + 2 H+ [extracellular space] + Menaquinone 8 [cytosol]
   Genes: Psychrobacter_sp._S40_bc35__testmultiplegenomes.RAST.CDS.34 or Psychrobacter_sp._S40_bc35__testmultiplegenomes.RAST.CDS.1140 or Psychrobacter_sp._S40_bc35__testmultiplegenomes.RAST.CDS.1775 or Psychrobacter_sp._S40_bc35__testmultiplegenomes.RAST.CDS.1773 or (Psychrobacter_sp._S40_bc35__testmultiplegenomes.RAST.CDS.33 or Psychrobacter_sp._S40_bc35__testmultiplegenomes.RAST.CDS.32) or Psychrobacter_sp._S40_bc35__testmultiplegenomes.RAST.CDS.2967 or Psychrobacter_sp._S40_bc35__testmultiplegenomes.RAST.CDS.1772 or Psychrobacter_sp._S40_bc35__testmultiplegenomes.RAST.CDS.1774 or Psychrobacter_sp._S40_bc35__testmultiplegenomes.RAST.CDS.2966

17. NADH dehydrogenase (menaquinone-8 & 0 protons)
   H+ + Menaquinone 8 + NADH => Menaquinol 8 + NAD+  (cytosol)
   Genes: Psychrobacter_sp._S40_bc35__testmultiplegenomes.RAST.CDS.2563

18. Nitrate reductase (Menaquinol-8)
   2 H+ [cytosol] + Menaquinol 8 [cytosol] + Nitrate [cytosol] => H2O [cytosol] + 2 H+ [extracellular space] + Menaquinone 8 [cytosol] + Nitrite [cytosol]
   Genes: (Psychrobacter_sp._S40_bc35__testmultiplegenomes.RAST.CDS.1951 and Psychrobacter_sp._S40_bc35__testmultiplegenomes.RAST.CDS.1948 and Psychrobacter_sp._S40_bc35__testmultiplegenomes.RAST.CDS.1950 and Psychrobacter_sp._S40_bc35__testmultiplegenomes.RAST.CDS.1949) or (Psychrobacter_sp._S40_bc35__testmultiplegenomes.RAST.CDS.2616 or Psychrobacter_sp._S40_bc35__testmultiplegenomes.RAST.CDS.2615) or (Psychrobacter_sp._S40_bc35__testmultiplegenomes.RAST.CDS.2617 or Psychrobacter_sp._S40_bc35__testmultiplegenomes.RAST.CDS.2618 or Psychrobacter_sp._S40_bc35__testmultiplegenomes.RAST.CDS.2622 or Psychrobacter_sp._S40_bc35__testmultiplegenomes.RAST.CDS.2621)